# Streptomycin biosynthesis - Treponema pallidum subsp. pallidum Chicago
KEGG pathway tph00521
Organism: Treponema pallidum subsp. pallidum Chicago (Prokaryotes > Bacteria > Spirochaetota > Treponema)
The steps and any description are KEGG's general ones. This genome's genes are matched to them by orthology.
Class: Metabolism > Biosynthesis of other secondary metabolites

Streptomycin is an aminocyclitol-aminoglycoside antibiotic produced by Streptomyces griseus. Streptomycin consists of aminocyclitol (streptidine), 6-deoxyhexose (streptose), and N-methyl-L-glucosamine moieties, which are formed by independent biosynthetic pathways. All of the moieties are derived from D-glucose. The streptidine moiety is synthesized via myo-inositol, which is then oxidized at C-1 and transaminated to give scyllo-inosamine. After phosphorylation, the compound is transamidinated by arginine. The same procedure is repeated at the C-3 position. The streptose moiety is made from D-glucose via a dTDP-glucose pathway. The exact biosynthetic route for the N-methyl-L-glucosamine moiety is unknown, though the biosynthetic gene cluster have been proposed.

Reactions:
D-Glucose 1-phosphate <=> D-Glucose 6-phosphate (R08639, EC 5.4.2.2). Catalysed by phosphoglucomutase: TPChic_0642.
D-Glucose => D-Glucose 6-phosphate. ATP + D-Glucose <=> ADP + D-Glucose 6-phosphate (R00299, EC 2.7.1.1). Catalysed by hexokinase: TPChic_0505.
